model_Cauris2020 (icakin/Candidas): Isoquinoline alkaloid biosynthesis
Organism: an organism or community that the file does not name
6 reactions and 5 genes.

- C07307_Deacetylipecoside + 2 C00080_H+ <-> M8427 + C11813_Demethylalangiside + C00001 in the cytoplasmic. Deacetylipecoside <=> Demethylalangiside, no gene assigned.
- C07304_Deacetylisoipecoside + 2 C00080_H+ <-> M8427 + C00001 + C11814_Demethylisoalangiside in the cytoplasmic. Deacetylisoipecoside <=> Demethylisoalangiside, no gene assigned.
- C00007_Oxygen + C03758_Dopamine + C00001 <-> C00014_Ammonia + C00027_Hydrogen peroxide + C04043_3,4-Dihydroxyphenylacetaldehyde in the cytoplasmic. Dopamine + H2O + Oxygen <=> 3,4-Dihydroxyphenylacetaldehyde + Ammonia + Hydrogen peroxide (EC 1.4.3.4, 1.4.9.2, 1.4.3.21), encoded by XP_085453989.1 or XP_085454480.1.
- C05190_6-Hydroxyprotopine <-> C05191_Dihydrosanguinarine + 2 C00001 in the cytoplasmic. 6-Hydroxyprotopine <=> Dihydrosanguinarine + 2 H2O, no gene assigned.
- C05322_7-O-Acetylsalutaridinol <-> C06173_Thebaine + C00033_Acetate in the cytoplasmic. 7-O-Acetylsalutaridinol <=> Thebaine + Acetate (EC 4.2.99.24), no gene assigned.
- C00082_L-Tyrosine + C00026_2-Oxoglutarate <-> C01179_3-(4-Hydroxyphenyl)pyruvate + C00025_L-Glutamate in the cytoplasmic. L-Tyrosine + 2-Oxoglutarate <=> 3-(4-Hydroxyphenyl)pyruvate + L-Glutamate (EC 2.6.1.57, 2.6.1.5, 2.6.1.1, 2.6.1.9), encoded by XP_085453977.1 or XP_085454906.1 or XP_085455205.1.

Genes: XP_085453989.1, XP_085454480.1, XP_085453977.1, XP_085454906.1, XP_085455205.1